MetaCyc:Calvin-Benson-Bassham cycle in an organism or community that the file does not name
Subsystem of Model Exported from COBRA Toolbox (emilpaulitz/PCM), a genome-scale metabolic model of an organism or community that the file does not name. It holds 11 reactions and 38 genes.

1. D-Fructose-1,6-bisphosphate 1-phosphohydrolase (R00762), EC 3.1.3.11
   H2O, water + Fructose 1,6-bisphosphate => Orthophosphate + 2 H+, proton + D-Fructose 6-phosphate  (chloroplast)
   Genes: LOC117838929 or LOC117852288 or lcl_NC_048271.1_prot_XP_034575026.1_5179

2. D-glyceraldehyde-3-phosphate:NADP+ oxidoreductase (phosphorylating) (R01063), EC 1.2.1.13, 1.2.1.59
   Nicotinamide adenine dinucleotide phosphate - reduced + H+, proton + 3-Phospho-D-glyceroyl phosphate => Nicotinamide adenine dinucleotide phosphate + Orthophosphate + Glyceraldehyde 3-phosphate  (chloroplast)
   Genes: (lcl_NC_048269.1_prot_XP_034603689.1_1512 and lcl_NC_048271.1_prot_XP_034573501.1_6315) or (lcl_NC_048271.1_prot_XP_034573501.1_6315 and lcl_NC_048269.1_prot_XP_034603689.1_1512)

3. D-glyceraldehyde-3-phosphate aldose-ketose-isomerase (R01015), EC 5.3.1.1
   Glyceraldehyde 3-phosphate <=> Dihydroxyacetone phosphate  (chloroplast)
   Genes: LOC117845549

4. D-fructose-1,6-bisphosphate D-glyceraldehyde-3-phosphate-lyase (glycerone-phosphate-forming) (R01068), EC 4.1.2.13
   Fructose 1,6-bisphosphate <=> 4 H+, proton + Dihydroxyacetone phosphate + Glyceraldehyde 3-phosphate  (chloroplast)
   Genes: LOC117833916 or LOC117854880 or LOC117863190 or lcl_NC_048267.1_prot_XP_034593033.1_914 or lcl_NC_048269.1_prot_XP_034602696.1_3466 or lcl_NC_048270.1_prot_XP_034569399.1_565

5. D-Fructose 6-phosphate:D-glyceraldehyde-3-phosphate glycolaldehyde transferase (R01067), EC 2.2.1.1
   D-Fructose 6-phosphate + Glyceraldehyde 3-phosphate <=> 2 H+, proton + Xylulose 5-phosphate + Erythrose 4-phosphate  (chloroplast)
   Genes: LOC117852393 or LOC117856847 or lcl_NC_048266.1_prot_XP_034590363.1_272 or lcl_NC_048266.1_prot_XP_034591587.1_277

6. D-Ribulose-5-phosphate 3-epimerase (R01529), EC 5.1.3.1
   Ribulose 5-phosphate <=> Xylulose 5-phosphate  (chloroplast)
   Genes: LOC117837357 or lcl_NC_048271.1_prot_XP_034572857.1_5966

7. sedoheptulose 1,7-bisphosphate D-glyceraldehyde-3-phosphate-lyase (R01829), EC 4.1.2.13
   Sedoheptulose 1,7-bisphosphate <=> Dihydroxyacetone phosphate + Erythrose 4-phosphate  (chloroplast)
   Genes: LOC117833916 or LOC117854880 or LOC117863190 or lcl_NC_048267.1_prot_XP_034593033.1_914 or lcl_NC_048269.1_prot_XP_034602696.1_3466 or lcl_NC_048270.1_prot_XP_034569399.1_565

8. Sedoheptulose 1,7-bisphosphate 1-phosphohydrolase (R01845), EC 3.1.3.11, 3.1.3.37
   H2O, water + Sedoheptulose 1,7-bisphosphate => Orthophosphate + Sedoheptulose 7-phosphate  (chloroplast)
   Genes: LOC117838929 or LOC117852288 or LOC117858624 or lcl_NC_048267.1_prot_XP_034597625.1_4415

9. Ru5P kinase (Ru5PK_h), EC 2.7.1.19
   Adenosine 5-triphosphate + Ribulose 5-phosphate => Adenosine 5-diphosphate + H+, proton + Ribulose 1,5-bisphosphate  (chloroplast)
   Genes: LOC117834135 or LOC117862788 or lcl_NC_048263.1_prot_XP_034569659.1_3322 or lcl_NC_048269.1_prot_XP_034602204.1_2624
   KEGG R01523

10. ATP:3-phospho-D-glycerate 1-phosphotransferase (R01512), EC 2.7.2.3
   Adenosine 5-triphosphate + 3-Phosphoglycerate <=> Adenosine 5-diphosphate + 3-Phospho-D-glyceroyl phosphate  (chloroplast)
   Genes: LOC117849467 or LOC117858211 or lcl_NC_048263.1_prot_XP_034581096.1_837 or lcl_NC_048263.1_prot_XP_034581102.1_838 or lcl_NC_048265.1_prot_XP_034586922.1_2161 or lcl_NC_048266.1_prot_XP_034589167.1_2933 or lcl_NC_048267.1_prot_XP_034597127.1_4003 or lcl_NC_048267.1_prot_XP_034597128.1_4004

11. RuBisCO (RBC_h), EC 4.1.1.39
   H2O, water + CO2, carbon dioxide + Ribulose 1,5-bisphosphate => 2 H+, proton + 2 3-Phosphoglycerate + rubisco carboxylation/oxygenation constraint  (chloroplast)
   Genes: ((lcl_NC_028075.1_prot_YP_009172148.1_30 or lcl_NC_048271.1_prot_XP_034575477.1_474) and At1g67090) or ((lcl_NC_028075.1_prot_YP_009172148.1_30 or lcl_NC_048271.1_prot_XP_034575477.1_474) and At5g38410) or ((lcl_NC_028075.1_prot_YP_009172148.1_30 or lcl_NC_048271.1_prot_XP_034575477.1_474) and At5g38420) or ((lcl_NC_028075.1_prot_YP_009172148.1_30 or lcl_NC_048271.1_prot_XP_034575477.1_474) and At5g38430)
   KEGG R00024